O-glycan degradation in Escherichia coli KTE69
Subsystem of AGORA2 Escherichia coli KTE69, a genome-scale metabolic model of Escherichia coli KTE69, version 2.01. It holds 5 reactions and 2 genes.

- CMP-N-acetyl-beta-neuraminate(2-) + ganglioside GM1 ⇌ CMP + GD1b + proton in the cytosol. GD1b synthase, encoded by A1UA_RS21320.
- N-Acetyl-D-galactosaminyl-1,4-beta-N-acetylneuraminyl-2,3-alpha-D- galactosyl-1,4-beta-D-glucosylceramide + CMP-N-acetyl-beta-neuraminate(2-) ⇌ CMP + GD2 + proton in the cytosol. GD2 synthase, encoded by A1UA_RS21320.
- CMP-N-acetyl-beta-neuraminate(2-) + GT1a ⇌ CMP + GQ1 + proton in the cytosol. GQ1 synthase, encoded by A1UA_RS21320.
- CMP-N-acetyl-beta-neuraminate(2-) + N-acetylneuraminosyl-D-galactosyl-N-acetyl-D-galactosaminyl-(N-acetylneuraminosyl)-D-galactosyl-D-glucosylceramide dianion ⇌ CMP + GT1b + proton in the cytosol. GT1b synthase, encoded by A1UA_RS21320.
- GT1b + Water → N-acetylneuraminate + GD1b in the cytosol. Sialidase, Cytosol (Neu2), encoded by WP_000871499.1. MetaNetX MNXR85310.

Genes: A1UA_RS21320, WP_000871499.1